Methionine Metabolism in an organism or community that the file does not name
Subsystem of bin_57_operams (gzampieri/coco_paper), a genome-scale metabolic model of an organism or community that the file does not name. It holds 12 reactions and 10 genes.
The model file names no subsystems; reactions are grouped by the subsystem or pathway that their identifiers have in BiGG, VMH, KEGG or MetaCyc, so a group may be only a fragment of its pathway.

1. Adenosylhomocysteinase, EC 3.3.1.1
   S-Adenosyl-L-homocysteine + H2O <-> Adenosine + L-Homocysteine  (cytosol)
   Genes: bin_57_operams__18_18

2. Cystathionine beta synthase, EC 4.2.1.22
   L-Homocysteine + L-Serine -> L-Cystathionine + H2O  (cytosol)

3. Cystathionine b-lyase, EC 4.4.1.8
   L-Cystathionine + H2O -> L-Homocysteine + Ammonium + Pyruvate  (cytosol)
   Genes: bin_57_operams__28_98

4. Methionine synthase, EC 2.1.1.13
   5-Methyltetrahydrofolate + L-Homocysteine -> H+ + L-Methionine + 5,6,7,8-Tetrahydrofolate  (cytosol)
   Genes: bin_57_operams__14_48

5. Methionine adenosyltransferase, EC 2.5.1.6
   ATP + H2O + L-Methionine -> S-Adenosyl-L-methionine + Phosphate + Diphosphate  (cytosol)
   Genes: bin_57_operams__2_162

6. Methionine oxidation (spontaneous)
   Hydrogen peroxide + L-Methionine -> H2O + L-Methionine Sulfoxide  (cytosol)
   Genes: none (spontaneous)

7. L-methionine-S-oxide reductase, EC 1.8.4.14
   L-Methionine Sulfoxide + Reduced thioredoxin -> H2O + L-Methionine + Oxidized thioredoxin  (cytosol)
   Genes: bin_57_operams__10_98 or bin_57_operams__1_60 or bin_57_operams__1_7

8. Methionine oxidation 2 (spontaneous)
   Hydrogen peroxide + L-Methionine -> H2O + L-methionine-R-sulfoxide  (cytosol)
   Genes: none (spontaneous)

9. L-methionine-R-sulfoxide reductase, EC 1.8.4.14
   L-methionine-R-sulfoxide + Reduced thioredoxin -> H2O + L-Methionine + Oxidized thioredoxin  (cytosol)
   Genes: bin_57_operams__10_98 or bin_57_operams__1_60 or (bin_57_operams__10_98 and bin_57_operams__1_60)

10. METS, EC 2.1.1.13
   5-Methyltetrahydrofolate + L-Homocysteine -> L-Methionine + 5,6,7,8-Tetrahydrofolate  (cytosol)
   Genes: bin_57_operams__14_48

11. Homoserine O trans acetylase, EC 2.3.1.31
   Acetyl-CoA + L-Homoserine <-> Coenzyme A + O Acetyl L homoserine  (cytosol)
   Genes: bin_57_operams__23_3

12. O acetylhomoserine  thiol  lyase, EC 2.5.1.49
   Hydrogen sulfide + O Acetyl L homoserine -> Acetate + H+ + L-Homocysteine  (cytosol)
   Genes: bin_57_operams__23_2 or bin_57_operams__3_2